One subsystem of Listeria_monocytogenes_Finland_1988 (opencobra/cobratoolbox), a genome-scale metabolic model of Listeria monocytogenes: 10 reactions and 11 genes.

1. glutamate-1-semialdehyde aminotransferase, EC 5.4.3.8
   L-Glutamate 1-semialdehyde <-> 5-Amino-4-oxopentanoate  (cytosol)
   Genes: 393127.9.peg.1698 or 393127.9.peg.1562

2. Porphobilinogen Synthase, EC 4.2.1.24
   2 5-Amino-4-oxopentanoate -> 2 Water + proton + Porphobilinogen  (cytosol)
   Genes: 393127.9.peg.1563

3. Hydroxymethylbilane Synthase, EC 2.5.1.61, 4.3.1.8
   Water + 4 Porphobilinogen -> Hydroxymethylbilane + 4 Ammonium  (cytosol)
   Genes: 393127.9.peg.1565

4. Uroporphyrinogen-Iii Synthase, EC 4.2.1.75
   Hydroxymethylbilane -> Water + Uroporphyrinogen III  (cytosol)
   Genes: 393127.9.peg.1198 or 393127.9.peg.1564

5. Uroporphyrinogen Decarboxylase (Uroporphyrinogen Iii), EC 4.1.1.37
   4 proton + Uroporphyrinogen III -> 4 carbon dioxide + Coproporphyrinogen III  (cytosol)
   Genes: 393127.9.peg.2237

6. Coproporphyrinogen Oxidase (O2 Required), EC 1.3.3.3
   Coproporphyrinogen III + 2 proton + O2 -> 2 carbon dioxide + 2 Water + Protoporphyrinogen IX  (cytosol)
   Genes: 393127.9.peg.1484

7. protoporphyrin hydrolase
   3 O2 + 2 Protoporphyrinogen IX -> 6 Water + 2 Protoporphyrin  (cytosol)
   Genes: 393127.9.peg.894

8. Ferrochelatase, Cytosol
   Fe2+ + Protoporphyrin -> 2 proton + Protoheme  (cytosol)
   Genes: 393127.9.peg.2236

9. Heme O synthase, EC 2.5.1.-
   Farnesyl diphosphate + Water + Protoheme -> Heme O + Diphosphate  (cytosol)
   Genes: 393127.9.peg.2078

10. uroporphyrinogen decarboxylase (uroporphyrinogen I)
   UroporphyrinogenI + 4 proton -> 4 carbon dioxide + Coproporphyrinogen I  (cytosol)
   Genes: 393127.9.peg.2237

Subsystem: Heme synthesis